ROS detoxification in Klebsiella pneumoniae subsp. pneumoniae MGH 78578
Subsystem of Klebsiella (TobyL98/RP2_gutFBA), a genome-scale metabolic model of Klebsiella pneumoniae subsp. pneumoniae MGH 78578. It holds 3 reactions and 6 genes.

- 2 H+ + 2 superoxide -> O2 + Hydrogen peroxide in the cytosol. superoxide dismutase (EC 1.15.1.1), encoded by 272620.3.peg.1997 or 272620.3.peg.2008 or 272620.3.peg.4259.
- Hydrogen peroxide + Reduced thioredoxin -> 2 H2O + Oxidized thioredoxin in the cytosol. hydrogen peroxide reductase (thioredoxin) (EC 1.11.1.15, 1.11.1.16), encoded by 272620.3.peg.2913.
- 2 Hydrogen peroxide -> 2 H2O + O2 in the cytosol. hydrogen-peroxide:hydrogen-peroxide oxidoreductase EC:1.11.1.6, encoded by 272620.3.peg.1255 or 272620.3.peg.1831.

Genes: 272620.3.peg.1997, 272620.3.peg.2008, 272620.3.peg.4259, 272620.3.peg.2913, 272620.3.peg.1255, 272620.3.peg.1831